Reactions with no subsystem in Bacillus cereus (strain AH820) (part 56 of 76)
Subsystem of Path2Models BMID000000140499, a genome-scale metabolic model of Bacillus cereus (strain AH820). It holds 771 reactions and 20000 genes.

reaction | equation | compartment | EC | gene rule | PMID
(continued) or MetaCyc_GHSL_1385_MONOMER_2470 or MetaCyc_GHSL_1385_MONOMER_2471 or MetaCyc_GHSL_1385_MONOMER_2472 or MetaCyc_GHSL_1385_MONOMER_2473 or MetaCyc_GHSL_1385_MONOMER_2474 or MetaCyc_GHSL_1385_MONOMER_2475 or MetaCyc_GHSL_1385_MONOMER_2476 or MetaCyc_GHSL_1385_MONOMER_2477 or MetaCyc_GHSL_1385_MONOMER_2478 or MetaCyc_GHSL_1385_MONOMER_2479 or MetaCyc_GHSL_1385_MONOMER_2480 or MetaCyc_GHSL_1385_MONOMER_2481 or MetaCyc_GHSL_1385_MONOMER_2482 or MetaCyc_GHSL_1385_MONOMER_2483 or MetaCyc_GHSL_1385_MONOMER_2484 or MetaCyc_GHSL_1385_MONOMER_2485 or MetaCyc_GHSL_1385_MONOMER_2486 or MetaCyc_GHSL_1385_MONOMER_2487 or MetaCyc_GHSL_1385_MONOMER_2488 or MetaCyc_GHSL_1385_MONOMER_2489 or MetaCyc_GHSL_1385_MONOMER_2490 or MetaCyc_GHSL_1385_MONOMER_2491 or MetaCyc_GHSL_1385_MONOMER_2492 or MetaCyc_GHSL_1385_MONOMER_2493 or MetaCyc_GHSL_1385_MONOMER_2494 or MetaCyc_GHSL_1385_MONOMER_2495 or MetaCyc_GHSL_1385_MONOMER_2496 or MetaCyc_GHSL_1385_MONOMER_2497 or MetaCyc_GHSL_1385_MONOMER_2498 or MetaCyc_GHSL_1385_MONOMER_2499 or MetaCyc_GHSL_1385_MONOMER_2500 or MetaCyc_GHSL_1385_MONOMER_2501 or MetaCyc_GHSL_1385_MONOMER_2502 or MetaCyc_GHSL_1385_MONOMER_2503 or MetaCyc_GHSL_1385_MONOMER_2504 or MetaCyc_GHSL_1385_MONOMER_2505 or MetaCyc_GHSL_1385_MONOMER_2506 or MetaCyc_GHSL_1385_MONOMER_2507 or MetaCyc_GHSL_1385_MONOMER_2508 or MetaCyc_GHSL_1385_MONOMER_2509 or MetaCyc_GHSL_1385_MONOMER_2510 or MetaCyc_GHSL_1385_MONOMER_2511 or MetaCyc_GHSL_1385_MONOMER_2512 or MetaCyc_GHSL_1385_MONOMER_2513 or MetaCyc_GHSL_1385_MONOMER_2514 or MetaCyc_GHSL_1385_MONOMER_2515 or MetaCyc_GHSL_1385_MONOMER_2516 or MetaCyc_GHSL_1385_MONOMER_2517 or MetaCyc_GHSL_1385_MONOMER_2518 or MetaCyc_GHSL_1385_MONOMER_2519 or MetaCyc_GHSL_1385_MONOMER_2520 or MetaCyc_GHSL_1385_MONOMER_2521 or MetaCyc_GHSL_1385_MONOMER_2522 or MetaCyc_GHSL_1385_MONOMER_2523 or MetaCyc_GHSL_1385_MONOMER_2524 or MetaCyc_GHSL_1385_MONOMER_2525 or MetaCyc_GHSL_1385_MONOMER_2526 or MetaCyc_GHSL_1385_MONOMER_2527 or MetaCyc_GHSL_1385_MONOMER_2528 or MetaCyc_GHSL_1385_MONOMER_2529 or MetaCyc_GHSL_1385_MONOMER_2530 or MetaCyc_GHSL_1385_MONOMER_2531 or MetaCyc_GHSL_1385_MONOMER_2532 or MetaCyc_GHSL_1385_MONOMER_2533 or MetaCyc_GHSL_1385_MONOMER_2534 or MetaCyc_GHSL_1385_MONOMER_2535 or MetaCyc_GHSL_1385_MONOMER_2536 or MetaCyc_GHSL_1385_MONOMER_2537 or MetaCyc_GHSL_1385_MONOMER_2538 or MetaCyc_GHSL_1385_MONOMER_2539 or MetaCyc_GHSL_1385_MONOMER_2540 or MetaCyc_GHSL_1385_MONOMER_2541 or MetaCyc_GHSL_1385_MONOMER_2542 or MetaCyc_GHSL_1385_MONOMER_2543 or MetaCyc_GHSL_1385_MONOMER_2544 or MetaCyc_GHSL_1385_MONOMER_2545 or MetaCyc_GHSL_1385_MONOMER_2546 or MetaCyc_GHSL_1385_MONOMER_2547 or MetaCyc_GHSL_1385_MONOMER_2548 or MetaCyc_GHSL_1385_MONOMER_2549 or MetaCyc_GHSL_1385_MONOMER_2550 or MetaCyc_GHSL_1385_MONOMER_2551 or MetaCyc_GHSL_1385_MONOMER_2552 or MetaCyc_GHSL_1385_MONOMER_2553 or MetaCyc_GHSL_1385_MONOMER_2554 or MetaCyc_GHSL_1385_MONOMER_2555 or MetaCyc_GHSL_1385_MONOMER_2556 or MetaCyc_GHSL_1385_MONOMER_2557 or MetaCyc_GHSL_1385_MONOMER_2558 or MetaCyc_GHSL_1385_MONOMER_2559 or MetaCyc_GHSL_1385_MONOMER_2560 or MetaCyc_GHSL_1385_MONOMER_2561 or MetaCyc_GHSL_1385_MONOMER_2562 or MetaCyc_GHSL_1385_MONOMER_2563 or MetaCyc_GHSL_1385_MONOMER_2564 or MetaCyc_GHSL_1385_MONOMER_2565 or MetaCyc_GHSL_1385_MONOMER_2566 or MetaCyc_GHSL_1385_MONOMER_2567 or MetaCyc_GHSL_1385_MONOMER_2568 or MetaCyc_GHSL_1385_MONOMER_2569 or MetaCyc_GHSL_1385_MONOMER_2570 or MetaCyc_GHSL_1385_MONOMER_2571 or MetaCyc_GHSL_1385_MONOMER_2572 or MetaCyc_GHSL_1385_MONOMER_2573 or MetaCyc_GHSL_1385_MONOMER_2574 or MetaCyc_GHSL_1385_MONOMER_2575 or MetaCyc_GHSL_1385_MONOMER_2576 or MetaCyc_GHSL_1385_MONOMER_2577 or MetaCyc_GHSL_1385_MONOMER_2578 or MetaCyc_GHSL_1385_MONOMER_2579 or MetaCyc_GHSL_1385_MONOMER_2580 or MetaCyc_GHSL_1385_MONOMER_2581 or MetaCyc_GHSL_1385_MONOMER_2582 or MetaCyc_GHSL_1385_MONOMER_2583 or MetaCyc_GHSL_1385_MONOMER_2584 or MetaCyc_GHSL_1385_MONOMER_2585 or MetaCyc_GHSL_1385_MONOMER_2586 or MetaCyc_GHSL_1385_MONOMER_2587 or MetaCyc_GHSL_1385_MONOMER_2588 or MetaCyc_GHSL_1385_MONOMER_2589 or MetaCyc_GHSL_1385_MONOMER_2590 or MetaCyc_GHSL_1385_MONOMER_2591 or MetaCyc_GHSL_1385_MONOMER_2592 or MetaCyc_GHSL_1385_MONOMER_2593 or MetaCyc_GHSL_1385_MONOMER_2594 or MetaCyc_GHSL_1385_MONOMER_2595 or MetaCyc_GHSL_1385_MONOMER_2596 or MetaCyc_GHSL_1385_MONOMER_2597 or MetaCyc_GHSL_1385_MONOMER_2598 or MetaCyc_GHSL_1385_MONOMER_2599 or MetaCyc_GHSL_1385_MONOMER_2600 or MetaCyc_GHSL_1385_MONOMER_2601 or MetaCyc_GHSL_1385_MONOMER_2602 or MetaCyc_GHSL_1385_MONOMER_2603 or MetaCyc_GHSL_1385_MONOMER_2604 or MetaCyc_GHSL_1385_MONOMER_2605 or MetaCyc_GHSL_1385_MONOMER_2606 or MetaCyc_GHSL_1385_MONOMER_2607 or MetaCyc_GHSL_1385_MONOMER_2608 or MetaCyc_GHSL_1385_MONOMER_2609 or MetaCyc_GHSL_1385_MONOMER_2610 or MetaCyc_GHSL_1385_MONOMER_2611 or MetaCyc_GHSL_1385_MONOMER_2612 or MetaCyc_GHSL_1385_MONOMER_2613 or MetaCyc_GHSL_1385_MONOMER_2614 or MetaCyc_GHSL_1385_MONOMER_2615 or MetaCyc_GHSL_1385_MONOMER_2616 or MetaCyc_GHSL_1385_MONOMER_2617 or MetaCyc_GHSL_1385_MONOMER_2618 or MetaCyc_GHSL_1385_MONOMER_2619 or MetaCyc_GHSL_1385_MONOMER_2620 or MetaCyc_GHSL_1385_MONOMER_2621 or MetaCyc_GHSL_1385_MONOMER_2622 or MetaCyc_GHSL_1385_MONOMER_2623 or MetaCyc_GHSL_1385_MONOMER_2624 or MetaCyc_GHSL_1385_MONOMER_2625 or MetaCyc_GHSL_1385_MONOMER_2626 or MetaCyc_GHSL_1385_MONOMER_2627 or MetaCyc_GHSL_1385_MONOMER_2628 or MetaCyc_GHSL_1385_MONOMER_2629 or MetaCyc_GHSL_1385_MONOMER_2630 or MetaCyc_GHSL_1385_MONOMER_2631 or MetaCyc_GHSL_1385_MONOMER_2632 or MetaCyc_GHSL_1385_MONOMER_2633 or MetaCyc_GHSL_1385_MONOMER_2634 or MetaCyc_GHSL_1385_MONOMER_2635 or MetaCyc_GHSL_1385_MONOMER_2636 or MetaCyc_GHSL_1385_MONOMER_2637 or MetaCyc_GHSL_1385_MONOMER_2638 or MetaCyc_GHSL_1385_MONOMER_2639 or MetaCyc_GHSL_1385_MONOMER_2640 or MetaCyc_GHSL_1385_MONOMER_2641 or MetaCyc_GHSL_1385_MONOMER_2642 or MetaCyc_GHSL_1385_MONOMER_2643 or MetaCyc_GHSL_1385_MONOMER_2644 or MetaCyc_GHSL_1385_MONOMER_2645 or MetaCyc_GHSL_1385_MONOMER_2646 or MetaCyc_GHSL_1385_MONOMER_2647 or MetaCyc_GHSL_1385_MONOMER_2648 or MetaCyc_GHSL_1385_MONOMER_2649 or MetaCyc_GHSL_1385_MONOMER_2650 or MetaCyc_GHSL_1385_MONOMER_2651 or MetaCyc_GHSL_1385_MONOMER_2652 or MetaCyc_GHSL_1385_MONOMER_2653 or MetaCyc_GHSL_1385_MONOMER_2654 or MetaCyc_GHSL_1385_MONOMER_2655 or MetaCyc_GHSL_1385_MONOMER_2656 or MetaCyc_GHSL_1385_MONOMER_2657 or MetaCyc_GHSL_1385_MONOMER_2658 or MetaCyc_GHSL_1385_MONOMER_2659 or MetaCyc_GHSL_1385_MONOMER_2660 or MetaCyc_GHSL_1385_MONOMER_2661 or MetaCyc_GHSL_1385_MONOMER_2662 or MetaCyc_GHSL_1385_MONOMER_2663 or MetaCyc_GHSL_1385_MONOMER_2664 or MetaCyc_GHSL_1385_MONOMER_2665 or MetaCyc_GHSL_1385_MONOMER_2666 or MetaCyc_GHSL_1385_MONOMER_2667 or MetaCyc_GHSL_1385_MONOMER_2668 or MetaCyc_GHSL_1385_MONOMER_2669 or MetaCyc_GHSL_1385_MONOMER_2670 or MetaCyc_GHSL_1385_MONOMER_2671 or MetaCyc_GHSL_1385_MONOMER_2672 or MetaCyc_GHSL_1385_MONOMER_2673 or MetaCyc_GHSL_1385_MONOMER_2674 or MetaCyc_GHSL_1385_MONOMER_2675 or MetaCyc_GHSL_1385_MONOMER_2676 or MetaCyc_GHSL_1385_MONOMER_2677 or MetaCyc_GHSL_1385_MONOMER_2678 or MetaCyc_GHSL_1385_MONOMER_2679 or MetaCyc_GHSL_1385_MONOMER_2680 or MetaCyc_GHSL_1385_MONOMER_2681 or MetaCyc_GHSL_1385_MONOMER_2682 or MetaCyc_GHSL_1385_MONOMER_2683 or MetaCyc_GHSL_1385_MONOMER_2684 or MetaCyc_GHSL_1385_MONOMER_2685 or MetaCyc_GHSL_1385_MONOMER_2686 or MetaCyc_GHSL_1385_MONOMER_2687 or MetaCyc_GHSL_1385_MONOMER_2688 or MetaCyc_GHSL_1385_MONOMER_2689 or MetaCyc_GHSL_1385_MONOMER_2690 or MetaCyc_GHSL_1385_MONOMER_2691 or MetaCyc_GHSL_1385_MONOMER_2692 or MetaCyc_GHSL_1385_MONOMER_2693 or MetaCyc_GHSL_1385_MONOMER_2694 or MetaCyc_GHSL_1385_MONOMER_2695 or MetaCyc_GHSL_1385_MONOMER_2696 or MetaCyc_GHSL_1385_MONOMER_2697 or MetaCyc_GHSL_1385_MONOMER_2698 or MetaCyc_GHSL_1385_MONOMER_2699 or MetaCyc_GHSL_1385_MONOMER_2700 or MetaCyc_GHSL_1385_MONOMER_2701 or MetaCyc_GHSL_1385_MONOMER_2702 or MetaCyc_GHSL_1385_MONOMER_2703 or MetaCyc_GHSL_1385_MONOMER_2704 or MetaCyc_GHSL_1385_MONOMER_2705 or MetaCyc_GHSL_1385_MONOMER_2706 or MetaCyc_GHSL_1385_MONOMER_2707 or MetaCyc_GHSL_1385_MONOMER_2708 or MetaCyc_GHSL_1385_MONOMER_2709 or MetaCyc_GHSL_1385_MONOMER_2710 or MetaCyc_GHSL_1385_MONOMER_2711 or MetaCyc_GHSL_1385_MONOMER_2712 or MetaCyc_GHSL_1385_MONOMER_2713 or MetaCyc_GHSL_1385_MONOMER_2714 or MetaCyc_GHSL_1385_MONOMER_2715 or MetaCyc_GHSL_1385_MONOMER_2716 or MetaCyc_GHSL_1385_MONOMER_2717 or MetaCyc_GHSL_1385_MONOMER_2718 or MetaCyc_GHSL_1385_MONOMER_2719 or MetaCyc_GHSL_1385_MONOMER_2720 or MetaCyc_GHSL_1385_MONOMER_2721 or MetaCyc_GHSL_1385_MONOMER_2722 or MetaCyc_GHSL_1385_MONOMER_2723 or MetaCyc_GHSL_1385_MONOMER_2724 or MetaCyc_GHSL_1385_MONOMER_2725 or MetaCyc_GHSL_1385_MONOMER_2726 or MetaCyc_GHSL_1385_MONOMER_2727 or MetaCyc_GHSL_1385_MONOMER_2728 or MetaCyc_GHSL_1385_MONOMER_2729 or MetaCyc_GHSL_1385_MONOMER_2730 or MetaCyc_GHSL_1385_MONOMER_2731 or MetaCyc_GHSL_1385_MONOMER_2732 or MetaCyc_GHSL_1385_MONOMER_2733 or MetaCyc_GHSL_1385_MONOMER_2734 or MetaCyc_GHSL_1385_MONOMER_2735 or MetaCyc_GHSL_1385_MONOMER_2736 or MetaCyc_GHSL_1385_MONOMER_2737 or MetaCyc_GHSL_1385_MONOMER_2738 or MetaCyc_GHSL_1385_MONOMER_2739 or MetaCyc_GHSL_1385_MONOMER_2740 or MetaCyc_GHSL_1385_MONOMER_2741 or MetaCyc_GHSL_1385_MONOMER_2742 or MetaCyc_GHSL_1385_MONOMER_2743 or MetaCyc_GHSL_1385_MONOMER_2744 or MetaCyc_GHSL_1385_MONOMER_2745 or MetaCyc_GHSL_1385_MONOMER_2746 or MetaCyc_GHSL_1385_MONOMER_2747 or MetaCyc_GHSL_1385_MONOMER_2748 or MetaCyc_GHSL_1385_MONOMER_2749 or MetaCyc_GHSL_1385_MONOMER_2750 or MetaCyc_GHSL_1385_MONOMER_2751 or MetaCyc_GHSL_1385_MONOMER_2752 or MetaCyc_GHSL_1385_MONOMER_2753 or MetaCyc_GHSL_1385_MONOMER_2754 or MetaCyc_GHSL_1385_MONOMER_2755 or MetaCyc_GHSL_1385_MONOMER_2756 or MetaCyc_GHSL_1385_MONOMER_2757 or MetaCyc_GHSL_1385_MONOMER_2758 or MetaCyc_GHSL_1385_MONOMER_2759 or MetaCyc_GHSL_1385_MONOMER_2760 or MetaCyc_GHSL_1385_MONOMER_2761 or MetaCyc_GHSL_1385_MONOMER_2762 or MetaCyc_GHSL_1385_MONOMER_2763 or MetaCyc_GHSL_1385_MONOMER_2764 or MetaCyc_GHSL_1385_MONOMER_2765 or MetaCyc_GHSL_1385_MONOMER_2766 or MetaCyc_GHSL_1385_MONOMER_2767 or MetaCyc_GHSL_1385_MONOMER_2768 or MetaCyc_GHSL_1385_MONOMER_2769 or MetaCyc_GHSL_1385_MONOMER_2770 or MetaCyc_GHSL_1385_MONOMER_2771 or MetaCyc_GHSL_1385_MONOMER_2772 or MetaCyc_GHSL_1385_MONOMER_2773 or MetaCyc_GHSL_1385_MONOMER_2774 or MetaCyc_GHSL_1385_MONOMER_2775 or MetaCyc_GHSL_1385_MONOMER_2776 or MetaCyc_GHSL_1385_MONOMER_2777 or MetaCyc_GHSL_1385_MONOMER_2778 or MetaCyc_GHSL_1385_MONOMER_2779 or MetaCyc_GHSL_1385_MONOMER_2780 or MetaCyc_GHSL_1385_MONOMER_2781 or MetaCyc_GHSL_1385_MONOMER_2782 or MetaCyc_GHSL_1385_MONOMER_2783 or MetaCyc_GHSL_1385_MONOMER_2784 or MetaCyc_GHSL_1385_MONOMER_2785 or MetaCyc_GHSL_1385_MONOMER_2786 or MetaCyc_GHSL_1385_MONOMER_2787 or MetaCyc_GHSL_1385_MONOMER_2788 or MetaCyc_GHSL_1385_MONOMER_2789 or MetaCyc_GHSL_1385_MONOMER_2790 or MetaCyc_GHSL_1385_MONOMER_2791 or MetaCyc_GHSL_1385_MONOMER_2792 or MetaCyc_GHSL_1385_MONOMER_2793 or MetaCyc_GHSL_1385_MONOMER_2794 or MetaCyc_GHSL_1385_MONOMER_2795 or MetaCyc_GHSL_1385_MONOMER_2796 or MetaCyc_GHSL_1385_MONOMER_2797 or MetaCyc_GHSL_1385_MONOMER_2798 or MetaCyc_GHSL_1385_MONOMER_2799 or MetaCyc_GHSL_1385_MONOMER_2800 or MetaCyc_GHSL_1385_MONOMER_2801 or MetaCyc_GHSL_1385_MONOMER_2802 or MetaCyc_GHSL_1385_MONOMER_2803 or MetaCyc_GHSL_1385_MONOMER_2804 or MetaCyc_GHSL_1385_MONOMER_2805 or MetaCyc_GHSL_1385_MONOMER_2806 or MetaCyc_GHSL_1385_MONOMER_2807 or MetaCyc_GHSL_1385_MONOMER_2808 or MetaCyc_GHSL_1385_MONOMER_2809 or MetaCyc_GHSL_1385_MONOMER_2810 or MetaCyc_GHSL_1385_MONOMER_2811 or MetaCyc_GHSL_1385_MONOMER_2812 or MetaCyc_GHSL_1385_MONOMER_2813 or MetaCyc_GHSL_1385_MONOMER_2814 or MetaCyc_GHSL_1385_MONOMER_2815 or MetaCyc_GHSL_1385_MONOMER_2816 or MetaCyc_GHSL_1385_MONOMER_2817 or MetaCyc_GHSL_1385_MONOMER_2818 or MetaCyc_GHSL_1385_MONOMER_2819 or MetaCyc_GHSL_1385_MONOMER_2820 or MetaCyc_GHSL_1385_MONOMER_2821 or MetaCyc_GHSL_1385_MONOMER_2822 or MetaCyc_GHSL_1385_MONOMER_2823 or MetaCyc_GHSL_1385_MONOMER_2824 or MetaCyc_GHSL_1385_MONOMER_2825 or MetaCyc_GHSL_1385_MONOMER_2826 or MetaCyc_GHSL_1385_MONOMER_2827 or MetaCyc_GHSL_1385_MONOMER_2828 or MetaCyc_GHSL_1385_MONOMER_2829 or MetaCyc_GHSL_1385_MONOMER_2830 or MetaCyc_GHSL_1385_MONOMER_2831 or MetaCyc_GHSL_1385_MONOMER_2832 or MetaCyc_GHSL_1385_MONOMER_2833 or MetaCyc_GHSL_1385_MONOMER_2834 or MetaCyc_GHSL_1385_MONOMER_2835 or MetaCyc_GHSL_1385_MONOMER_2836 or MetaCyc_GHSL_1385_MONOMER_2837 or MetaCyc_GHSL_1385_MONOMER_2838 or MetaCyc_GHSL_1385_MONOMER_2839 or MetaCyc_GHSL_1385_MONOMER_2840 or MetaCyc_GHSL_1385_MONOMER_2841 or MetaCyc_GHSL_1385_MONOMER_2842 or MetaCyc_GHSL_1385_MONOMER_2843 or MetaCyc_GHSL_1385_MONOMER_2844 or MetaCyc_GHSL_1385_MONOMER_2845 or MetaCyc_GHSL_1385_MONOMER_2846 or MetaCyc_GHSL_1385_MONOMER_2847 or MetaCyc_GHSL_1385_MONOMER_2848 or MetaCyc_GHSL_1385_MONOMER_2849 or MetaCyc_GHSL_1385_MONOMER_2850 or MetaCyc_GHSL_1385_MONOMER_2851 or MetaCyc_GHSL_1385_MONOMER_2852 or MetaCyc_GHSL_1385_MONOMER_2853 or MetaCyc_GHSL_1385_MONOMER_2854 or MetaCyc_GHSL_1385_MONOMER_2855 or MetaCyc_GHSL_1385_MONOMER_2856 or MetaCyc_GHSL_1385_MONOMER_2857 or MetaCyc_GHSL_1385_MONOMER_2858 or MetaCyc_GHSL_1385_MONOMER_2859 or MetaCyc_GHSL_1385_MONOMER_2860 or MetaCyc_GHSL_1385_MONOMER_2861 or MetaCyc_GHSL_1385_MONOMER_2862 or MetaCyc_GHSL_1385_MONOMER_2863 or MetaCyc_GHSL_1385_MONOMER_2864 or MetaCyc_GHSL_1385_MONOMER_2865 or MetaCyc_GHSL_1385_MONOMER_2866 or MetaCyc_GHSL_1385_MONOMER_2867 or MetaCyc_GHSL_1385_MONOMER_2868 or MetaCyc_GHSL_1385_MONOMER_2869 or MetaCyc_GHSL_1385_MONOMER_2870 or MetaCyc_GHSL_1385_MONOMER_2871 or MetaCyc_GHSL_1385_MONOMER_2872 or MetaCyc_GHSL_1385_MONOMER_2873 or MetaCyc_GHSL_1385_MONOMER_2874 or MetaCyc_GHSL_1385_MONOMER_2875 or MetaCyc_GHSL_1385_MONOMER_2876 or MetaCyc_GHSL_1385_MONOMER_2877 or MetaCyc_GHSL_1385_MONOMER_2878 or MetaCyc_GHSL_1385_MONOMER_2879 or MetaCyc_GHSL_1385_MONOMER_2880 or MetaCyc_GHSL_1385_MONOMER_2881 or MetaCyc_GHSL_1385_MONOMER_2882 or MetaCyc_GHSL_1385_MONOMER_2883 or MetaCyc_GHSL_1385_MONOMER_2884 or MetaCyc_GHSL_1385_MONOMER_2885 or MetaCyc_GHSL_1385_MONOMER_2886 or MetaCyc_GHSL_1385_MONOMER_2887 or MetaCyc_GHSL_1385_MONOMER_2888 or MetaCyc_GHSL_1385_MONOMER_2889 or MetaCyc_GHSL_1385_MONOMER_2890 or MetaCyc_GHSL_1385_MONOMER_2891 or MetaCyc_GHSL_1385_MONOMER_2892 or MetaCyc_GHSL_1385_MONOMER_2893 or MetaCyc_GHSL_1385_MONOMER_2894 or MetaCyc_GHSL_1385_MONOMER_2895 or MetaCyc_GHSL_1385_MONOMER_2896 or MetaCyc_GHSL_1385_MONOMER_2897 or MetaCyc_GHSL_1385_MONOMER_2898 or MetaCyc_GHSL_1385_MONOMER_2899 or MetaCyc_GHSL_1385_MONOMER_2900 or MetaCyc_GHSL_1385_MONOMER_2901 or MetaCyc_GHSL_1385_MONOMER_2902 or MetaCyc_GHSL_1385_MONOMER_2903 or MetaCyc_GHSL_1385_MONOMER_2904 or MetaCyc_GHSL_1385_MONOMER_2905 or MetaCyc_GHSL_1385_MONOMER_2906 or MetaCyc_GHSL_1385_MONOMER_2907 or MetaCyc_GHSL_1385_MONOMER_2908 or MetaCyc_GHSL_1385_MONOMER_2909 or MetaCyc_GHSL_1385_MONOMER_2910 or MetaCyc_GHSL_1385_MONOMER_2911 or MetaCyc_GHSL_1385_MONOMER_2912 or MetaCyc_GHSL_1385_MONOMER_2913 or MetaCyc_GHSL_1385_MONOMER_2914 or MetaCyc_GHSL_1385_MONOMER_2915 or MetaCyc_GHSL_1385_MONOMER_2916 or MetaCyc_GHSL_1385_MONOMER_2917 or MetaCyc_GHSL_1385_MONOMER_2918 or MetaCyc_GHSL_1385_MONOMER_2919 or MetaCyc_GHSL_1385_MONOMER_2920 or MetaCyc_GHSL_1385_MONOMER_2921 or MetaCyc_GHSL_1385_MONOMER_2922 or MetaCyc_GHSL_1385_MONOMER_2923 or MetaCyc_GHSL_1385_MONOMER_2924 or MetaCyc_GHSL_1385_MONOMER_2925 or MetaCyc_GHSL_1385_MONOMER_2926 or MetaCyc_GHSL_1385_MONOMER_2927 or MetaCyc_GHSL_1385_MONOMER_2928 or MetaCyc_GHSL_1385_MONOMER_2929 or MetaCyc_GHSL_1385_MONOMER_2930 or MetaCyc_GHSL_1385_MONOMER_2931 or MetaCyc_GHSL_1385_MONOMER_2932 or MetaCyc_GHSL_1385_MONOMER_2933 or MetaCyc_GHSL_1385_MONOMER_2934 or MetaCyc_GHSL_1385_MONOMER_2935 or MetaCyc_GHSL_1385_MONOMER_2936 or MetaCyc_GHSL_1385_MONOMER_2937 or MetaCyc_GHSL_1385_MONOMER_2938 or MetaCyc_GHSL_1385_MONOMER_2939 or MetaCyc_GHSL_1385_MONOMER_2940 or MetaCyc_GHSL_1385_MONOMER_2941 or MetaCyc_GHSL_1385_MONOMER_2942 or MetaCyc_GHSL_1385_MONOMER_2943 or MetaCyc_GHSL_1385_MONOMER_2944 or MetaCyc_GHSL_1385_MONOMER_2945 or MetaCyc_GHSL_1385_MONOMER_2946 or MetaCyc_GHSL_1385_MONOMER_2947 or MetaCyc_GHSL_1385_MONOMER_2948 or MetaCyc_GHSL_1385_MONOMER_2949 or MetaCyc_GHSL_1385_MONOMER_2950 or MetaCyc_GHSL_1385_MONOMER_2951 or MetaCyc_GHSL_1385_MONOMER_2952 or MetaCyc_GHSL_1385_MONOMER_2953 or MetaCyc_GHSL_1385_MONOMER_2954 or MetaCyc_GHSL_1385_MONOMER_2955 or MetaCyc_GHSL_1385_MONOMER_2956 or MetaCyc_GHSL_1385_MONOMER_2957 or MetaCyc_GHSL_1385_MONOMER_2958 or MetaCyc_GHSL_1385_MONOMER_2959 or MetaCyc_GHSL_1385_MONOMER_2960 or MetaCyc_GHSL_1385_MONOMER_2961 or MetaCyc_GHSL_1385_MONOMER_2962 or MetaCyc_GHSL_1385_MONOMER_2963 or MetaCyc_GHSL_1385_MONOMER_2964 or MetaCyc_GHSL_1385_MONOMER_2965 or MetaCyc_GHSL_1385_MONOMER_2966 or MetaCyc_GHSL_1385_MONOMER_2967 or MetaCyc_GHSL_1385_MONOMER_2968 or MetaCyc_GHSL_1385_MONOMER_2969 or MetaCyc_GHSL_1385_MONOMER_2970 or MetaCyc_GHSL_1385_MONOMER_2971 or MetaCyc_GHSL_1385_MONOMER_2972 or MetaCyc_GHSL_1385_MONOMER_2973 or MetaCyc_GHSL_1385_MONOMER_2974 or MetaCyc_GHSL_1385_MONOMER_2975 or MetaCyc_GHSL_1385_MONOMER_2976 or MetaCyc_GHSL_1385_MONOMER_2977 or MetaCyc_GHSL_1385_MONOMER_2978 or MetaCyc_GHSL_1385_MONOMER_2979 or MetaCyc_GHSL_1385_MONOMER_2980 or MetaCyc_GHSL_1385_MONOMER_2981 or MetaCyc_GHSL_1385_MONOMER_2982 or MetaCyc_GHSL_1385_MONOMER_2983 or MetaCyc_GHSL_1385_MONOMER_2984 or MetaCyc_GHSL_1385_MONOMER_2985 or MetaCyc_GHSL_1385_MONOMER_2986 or MetaCyc_GHSL_1385_MONOMER_2987 or MetaCyc_GHSL_1385_MONOMER_2988 or MetaCyc_GHSL_1385_MONOMER_2989 or MetaCyc_GHSL_1385_MONOMER_2990 or MetaCyc_GHSL_1385_MONOMER_2991 or MetaCyc_GHSL_1385_MONOMER_2992 or MetaCyc_GHSL_1385_MONOMER_2993 or MetaCyc_GHSL_1385_MONOMER_2994 or MetaCyc_GHSL_1385_MONOMER_2995 or MetaCyc_GHSL_1385_MONOMER_2996 or MetaCyc_GHSL_1385_MONOMER_2997 or MetaCyc_GHSL_1385_MONOMER_2998 or MetaCyc_GHSL_1385_MONOMER_2999 or MetaCyc_GHSL_1385_MONOMER_3000 or MetaCyc_GHSL_1385_MONOMER_3001 or MetaCyc_GHSL_1385_MONOMER_3002 or MetaCyc_GHSL_1385_MONOMER_3003 or MetaCyc_GHSL_1385_MONOMER_3004 or MetaCyc_GHSL_1385_MONOMER_3005 or MetaCyc_GHSL_1385_MONOMER_3006 or MetaCyc_GHSL_1385_MONOMER_3007 or MetaCyc_GHSL_1385_MONOMER_3008 or MetaCyc_GHSL_1385_MONOMER_3009 or MetaCyc_GHSL_1385_MONOMER_3010 or MetaCyc_GHSL_1385_MONOMER_3011 or MetaCyc_GHSL_1385_MONOMER_3012 or MetaCyc_GHSL_1385_MONOMER_3013 or MetaCyc_GHSL_1385_MONOMER_3014 or MetaCyc_GHSL_1385_MONOMER_3015 or MetaCyc_GHSL_1385_MONOMER_3016 or MetaCyc_GHSL_1385_MONOMER_3017 or MetaCyc_GHSL_1385_MONOMER_3018 or MetaCyc_GHSL_1385_MONOMER_3019 or MetaCyc_GHSL_1385_MONOMER_3020 or MetaCyc_GHSL_1385_MONOMER_3021 or MetaCyc_GHSL_1385_MONOMER_3022 or MetaCyc_GHSL_1385_MONOMER_3023 or MetaCyc_GHSL_1385_MONOMER_3024 or MetaCyc_GHSL_1385_MONOMER_3025 or MetaCyc_GHSL_1385_MONOMER_3026 or MetaCyc_GHSL_1385_MONOMER_3027 or MetaCyc_GHSL_1385_MONOMER_3028 or MetaCyc_GHSL_1385_MONOMER_3029 or MetaCyc_GHSL_1385_MONOMER_3030 or MetaCyc_GHSL_1385_MONOMER_3031 or MetaCyc_GHSL_1385_MONOMER_3032 or MetaCyc_GHSL_1385_MONOMER_3033 or MetaCyc_GHSL_1385_MONOMER_3034 or MetaCyc_GHSL_1385_MONOMER_3035 or MetaCyc_GHSL_1385_MONOMER_3036 or MetaCyc_GHSL_1385_MONOMER_3037 or MetaCyc_GHSL_1385_MONOMER_3038 or MetaCyc_GHSL_1385_MONOMER_3039 or MetaCyc_GHSL_1385_MONOMER_3040 or MetaCyc_GHSL_1385_MONOMER_3041 or MetaCyc_GHSL_1385_MONOMER_3042 or MetaCyc_GHSL_1385_MONOMER_3043 or MetaCyc_GHSL_1385_MONOMER_3044 or MetaCyc_GHSL_1385_MONOMER_3045 or MetaCyc_GHSL_1385_MONOMER_3046 or MetaCyc_GHSL_1385_MONOMER_3047 or MetaCyc_GHSL_1385_MONOMER_3048 or MetaCyc_GHSL_1385_MONOMER_3049 or MetaCyc_GHSL_1385_MONOMER_3050 or MetaCyc_GHSL_1385_MONOMER_3051 or MetaCyc_GHSL_1385_MONOMER_3052 or MetaCyc_GHSL_1385_MONOMER_3053 or MetaCyc_GHSL_1385_MONOMER_3054 or MetaCyc_GHSL_1385_MONOMER_3055 or MetaCyc_GHSL_1385_MONOMER_3056